Pathway: Metabolic pathways - Planococcus antarcticus (part 7 of 7)
KEGG pathway pana01100
Organism: Planococcus antarcticus (Prokaryotes > Bacteria > Bacilli > Planococcus)
Projected from a reference pathway through KEGG orthologs, so not all of it need apply to this organism.

[Further reactions]
  D-Gal alpha 1->6D-Gal alpha 1->6D-Glucose <=> D-Galactose. D-Gal alpha 1->6D-Gal alpha 1->6D-Glucose + H2O <=> D-Galactose + Melibiose (R05549, EC 3.2.1.22). Catalysed by alpha-galactosidase: BBH88_17890.
  Raffinose <=> Stachyose. Stachyose + H2O <=> Raffinose + D-Galactose (R03634, EC 3.2.1.22). Catalysed by alpha-galactosidase: BBH88_17890.
  sn-Glycerol 3-phosphate <=> Glycerone phosphate. sn-Glycerol 3-phosphate + NAD+ <=> Glycerone phosphate + NADH + H+ (R00842, EC 1.1.1.94). Catalysed by glycerol-3-phosphate dehydrogenase (NAD(P)+): BBH88_10215.
  sn-Glycerol 3-phosphate <=> Glycerone phosphate. sn-Glycerol 3-phosphate + NADP+ <=> Glycerone phosphate + NADPH + H+ (R00844, EC 1.1.1.94). Catalysed by glycerol-3-phosphate dehydrogenase (NAD(P)+): BBH88_10215.
  sn-Glycerol 3-phosphate <=> Glycerol. ATP + Glycerol <=> ADP + sn-Glycerol 3-phosphate (R00847, EC 2.7.1.30). Catalysed by glycerol kinase: BBH88_07780.
  sn-Glycerol 3-phosphate <=> Glycerone phosphate. sn-Glycerol 3-phosphate + FAD <=> Glycerone phosphate + FADH2 (R00848, EC 1.1.5.3). Catalysed by glycerol-3-phosphate dehydrogenase: BBH88_07785.
  sn-Glycerol 3-phosphate <=> 1-Acyl-sn-glycerol 3-phosphate. Acyl phosphate + sn-Glycerol 3-phosphate <=> 1-Acyl-sn-glycerol 3-phosphate + Orthophosphate (R12241, EC 2.3.1.275). Catalysed by acyl phosphate:glycerol-3-phosphate acyltransferase: BBH88_06270, BBH88_06470, BBH88_12730.
  1,2-Diacyl-sn-glycerol <=> Phosphatidate. ATP + 1,2-Diacyl-sn-glycerol <=> ADP + Phosphatidate (R02240, EC 2.7.1.107). Catalysed by diacylglycerol kinase (ATP): BBH88_16465.
  Diglucosyldiacylglycerol <=> Glycerophosphoglycoglycerolipid. Phosphatidylglycerol + Diglucosyldiacylglycerol <=> 1,2-Diacyl-sn-glycerol + Glycerophosphoglycoglycerolipid (R05081, EC 2.7.8.20). Catalysed by lipoteichoic acid synthase: BBH88_13140, BBH88_14755, BBH88_17135, BBH88_17430.
  alpha-Kojibiosyldiacylglycerol <=> Glycerophosphoglycoglycerolipid. Phosphatidylglycerol + alpha-Kojibiosyldiacylglycerol <=> 1,2-Diacyl-sn-glycerol + Glycerophosphoglycoglycerolipid (R10849, EC 2.7.8.20). Catalysed by lipoteichoic acid synthase: BBH88_13140, BBH88_14755, BBH88_17135, BBH88_17430.
  N-Acetyl-D-glucosamine 6-phosphate <=> D-Glucosamine 6-phosphate. N-Acetyl-D-glucosamine 6-phosphate + H2O <=> D-Glucosamine 6-phosphate + Acetate (R02059, EC 3.5.1.25). Catalysed by N-acetylglucosamine-6-phosphate deacetylase: BBH88_18180.
  3-(Methylthio)propanoate <=> 1,2-Dihydroxy-5-(methylthio)pent-1-en-3-one. 1,2-Dihydroxy-5-(methylthio)pent-1-en-3-one + Oxygen <=> 3-(Methylthio)propanoate + Formate + CO (R07363, EC 1.13.11.53). Catalysed by 1,2-dihydroxy-3-keto-5-methylthiopentene dioxygenase: BBH88_03585.
  Lactosylceramide <=> Globotriaosylceramide. H2O + Globotriaosylceramide <=> D-Galactose + Lactosylceramide (R05961, EC 3.2.1.22). Catalysed by alpha-galactosidase: BBH88_17890.
  4-Deoxy-L-threo-hex-4-enopyranuronate <=> 5-Dehydro-4-deoxy-D-glucuronate (R13196, EC 4.2.99.25). Catalysed by unsaturated pyranuronate lyase: BBH88_17495.
  CDP-diacylglycerol <=> Phosphatidylglycerophosphate. CDP-diacylglycerol + sn-Glycerol 3-phosphate <=> CMP + Phosphatidylglycerophosphate (R01801, EC 2.7.8.5). Catalysed by CDP-diacylglycerol---glycerol-3-phosphate 3-phosphatidyltransferase: BBH88_09790.
  Phosphatidylglycerophosphate <=> Phosphatidylglycerol. Phosphatidylglycerophosphate + H2O <=> Phosphatidylglycerol + Orthophosphate (R02029, EC 3.1.3.27). Catalysed by phosphatidylglycerophosphatase: BBH88_13620.
  Cardiolipin <=> Phosphatidylglycerol. 2 Phosphatidylglycerol <=> Cardiolipin + Glycerol (R07390, EC 2.7.8.-). Catalysed by cardiolipin synthase A/B: BBH88_00335, BBH88_10600.
  D-Glucose 6-phosphate <=> D-Glucose. ATP + D-Glucose <=> ADP + D-Glucose 6-phosphate (R00299, EC 2.7.1.2). Catalysed by glucokinase: BBH88_18025, BBH88_18050.
  D-Glucose 6-phosphate <=> D-Fructose 6-phosphate (R00771, EC 5.3.1.9). Catalysed by glucose-6-phosphate isomerase: BBH88_16780.
  D-Ornithine <=> 5-Amino-2-oxopentanoic acid. D-Ornithine + 2-Oxo acid <=> 5-Amino-2-oxopentanoic acid + D-Amino acid (R02459, EC 2.6.1.21). Catalysed by D-alanine transaminase: BBH88_14680.
  Glutathione <=> Cys-Gly. Glutathione + H2O <=> Cys-Gly + L-Glutamate (R00494, EC 3.4.19.13). Catalysed by gamma-glutamyltranspeptidase / glutathione hydrolase: BBH88_06120.
  Cys-Gly <=> Glycine + L-Cysteine. Cys-Gly + H2O <=> L-Cysteine + Glycine (R00899, EC 3.4.11.1). Catalysed by leucyl aminopeptidase: BBH88_15230.
  Glutathione <=> (5-L-Glutamyl)-L-amino acid. Glutathione + L-Amino acid <=> Cys-Gly + (5-L-Glutamyl)-L-amino acid (R01262, EC 2.3.2.2). Catalysed by gamma-glutamyltranspeptidase / glutathione hydrolase: BBH88_06120.
  R-S-Glutathione <=> R-S-Cysteinylglycine. R-S-Glutathione + H2O <=> R-S-Cysteinylglycine + L-Glutamate (R03916, EC 2.3.2.2). Catalysed by gamma-glutamyltranspeptidase / glutathione hydrolase: BBH88_06120.
  R-S-Cysteinylglycine <=> S-Substituted L-cysteine. R-S-Cysteinylglycine + H2O <=> S-Substituted L-cysteine + Glycine (R04951, EC 3.4.11.1). Catalysed by leucyl aminopeptidase: BBH88_15230.
  Glutathione disulfide <=> Glutathione. 2 Glutathione + NADP+ <=> Glutathione disulfide + NADPH + H+ (R00115, EC 1.8.1.7). Catalysed by glutathione reductase (NADPH): BBH88_11500.
  Glutathione disulfide <=> Glutathione. Hydrogen peroxide + 2 Glutathione <=> Glutathione disulfide + 2 H2O (R00274, EC 1.11.1.9). Catalysed by glutathione peroxidase: BBH88_04150, BBH88_04870.
  Nitroalkane <=> Nitrite. Ethylnitronate + Oxygen + Reduced FMN <=> Acetaldehyde + Nitrite + FMN + H2O (R00025, EC 1.13.12.16). Catalysed by nitronate monooxygenase: BBH88_00840.
  Peptide <=> L-Proline. Peptide + H2O <=> L-Proline + Peptide (R00135, EC 3.4.11.5). Catalysed by proline iminopeptidase: BBH88_11195.
  (R)-Malate <=> Pyruvate. (R)-Malate + NAD+ <=> Pyruvate + CO2 + NADH + H+ (R00215, EC 1.1.1.83). Catalysed by tartrate dehydrogenase/decarboxylase / D-malate dehydrogenase: BBH88_16670.
  4-Hydroxy-2-oxoglutarate <=> Glyoxylate. 4-Hydroxy-2-oxoglutarate <=> Pyruvate + Glyoxylate (R00470, EC 4.1.3.42). Catalysed by 2-dehydro-3-deoxyphosphogluconate aldolase / (4S)-4-hydroxy-2-oxoglutarate aldolase: BBH88_12270, BBH88_17485.
  L-Asparagine <=> L-Aspartate. L-Asparagine + H2O <=> L-Aspartate + Ammonia (R00485, EC 3.5.1.1). Catalysed by L-asparaginase: BBH88_10180.
  Nitrile <=> Ammonia. Nitrile + 2 H2O <=> Carboxylate + Ammonia (R00540, EC 3.5.5.1). Catalysed by nitrilase: BBH88_04875.
  ITP <=> IDP. ITP + H2O <=> IDP + Orthophosphate (R00719, EC 3.6.1.73). Catalysed by inosine/xanthosine triphosphatase: yjjX (BBH88_14640).
  ITP <=> IMP. ITP + H2O <=> IMP + Diphosphate (R00720, EC 3.6.1.66). Catalysed by XTP/dITP diphosphohydrolase: BBH88_14060.
  ITP <=> IDP. ATP + IDP <=> ADP + ITP (R00722, EC 2.7.4.6). Catalysed by nucleoside-diphosphate kinase: BBH88_10265.
  Ethanol <=> Acetaldehyde. Ethanol + NADP+ <=> Acetaldehyde + NADPH + H+ (R00746, EC 1.1.1.2). Catalysed by alcohol dehydrogenase (NADP+): BBH88_04750.
  Ethanol <=> Acetaldehyde. Ethanol + NAD+ <=> Acetaldehyde + NADH + H+ (R00754, EC 1.1.1.1). Catalysed by S-(hydroxymethyl)glutathione dehydrogenase / alcohol dehydrogenase: BBH88_06395.
  D-Ribose <=> D-Ribose 5-phosphate. ATP + D-Ribose <=> ADP + D-Ribose 5-phosphate (R01051, EC 2.7.1.15). Catalysed by ribokinase: BBH88_05970.
  ADP-ribose <=> D-Ribose 5-phosphate. ADP-ribose + H2O <=> AMP + D-Ribose 5-phosphate (R01054, EC 3.6.1.13, 3.6.1.-). Catalysed by ADP-ribose diphosphatase: BBH88_10050.
  O-Acetyl-L-homoserine <=> L-Homocysteine. O-Acetyl-L-homoserine + Hydrogen sulfide <=> L-Homocysteine + Acetate (R01287, EC 2.5.1.49). Catalysed by O-acetylhomoserine (thiol)-lyase: BBH88_06275.
  2-Oxosuccinamate <=> Oxaloacetate. 2-Oxosuccinamate + H2O <=> Oxaloacetate + Ammonia (R00348, EC 3.5.1.3). Catalysed by omega-amidase: BBH88_05515.
  Acyl-[acyl-carrier protein] <=> trans-2,3-Dehydroacyl-[acyl-carrier protein]. Acyl-[acyl-carrier protein] + NADP+ <=> trans-2,3-Dehydroacyl-[acyl-carrier protein] + NADPH + H+ (R01404, EC 1.3.1.10, 1.3.1.104). Catalysed by enoyl-[acyl-carrier protein] reductase I: BBH88_08620; enoyl-[acyl-carrier protein] reductase III: BBH88_16255.
  Cob(I)alamin <=> Cobamide coenzyme. ATP + Cob(I)alamin <=> Triphosphate + Cobamide coenzyme (R01492, EC 2.5.1.17). Catalysed by cob(I)alamin adenosyltransferase: BBH88_06770, BBH88_11935, BBH88_16195.
  Deoxycytidine <=> dCMP. ATP + Deoxycytidine <=> ADP + dCMP (R01666, EC 2.7.1.74). Catalysed by deoxyadenosine/deoxycytidine kinase: BBH88_02980.
  Butanoylphosphate <=> Butanoic acid. ATP + Butanoic acid <=> ADP + Butanoylphosphate (R01688, EC 2.7.2.7). Catalysed by butyrate kinase: BBH88_12940.
  (R)-S-Lactoylglutathione <=> (R)-Lactate. (R)-S-Lactoylglutathione + H2O <=> Glutathione + (R)-Lactate (R01736, EC 3.1.2.6). Catalysed by hydroxyacylglutathione hydrolase: BBH88_13130.
  2-Keto-D-gluconic acid <=> D-Gluconic acid. D-Gluconic acid + FAD <=> 2-Keto-D-gluconic acid + FADH2 (R01741, EC 1.1.99.3). Catalysed by gluconate 2-dehydrogenase alpha chain: BBH88_00890; gluconate 2-dehydrogenase gamma chain: BBH88_00895.
  O-Acetyl-L-homoserine <=> L-Homoserine. Acetyl-CoA + L-Homoserine <=> CoA + O-Acetyl-L-homoserine (R01776, EC 2.3.1.31). Catalysed by homoserine O-acetyltransferase/O-succinyltransferase: BBH88_06280.
  O-Acetyl-L-homoserine <=> L-Homocysteine. O-Acetyl-L-homoserine + Thiosulfate + Thioredoxin + H+ <=> L-Homocysteine + Sulfite + Thioredoxin disulfide + Acetate (R02026). Catalysed by cystathionine gamma-synthase: BBH88_08065, BBH88_16740; O-acetylhomoserine (thiol)-lyase: BBH88_06275.
  Imidazole-4-acetaldehyde <=> Imidazole-4-acetate. Imidazole-4-acetaldehyde + NAD+ + H2O <=> Imidazole-4-acetate + NADH + H+ (R04065, EC 1.2.1.3). Catalysed by aldehyde dehydrogenase (NAD+): BBH88_08685, BBH88_16660.
  (S)-Lactaldehyde <=> (S)-Lactate. (S)-Lactaldehyde + NAD+ + H2O <=> (S)-Lactate + NADH + H+ (R01446, EC 1.2.1.22). Catalysed by lactaldehyde dehydrogenase / glycolaldehyde dehydrogenase: BBH88_00760.
  (S)-Lactaldehyde <=> Methylglyoxal. (S)-Lactaldehyde + NADP+ <=> Methylglyoxal + NADPH + H+ (R02260, EC 1.1.1.283). Catalysed by methylglyoxal/glyoxal reductase: BBH88_15990.
  (S)-Lactaldehyde <=> Methylglyoxal. (S)-Lactaldehyde + NAD+ <=> Methylglyoxal + NADH + H+ (R10715, EC 1.1.1.6). Catalysed by glycerol dehydrogenase: BBH88_12420.
  Nicotinamide-beta-riboside <=> Nicotinamide. Nicotinamide-beta-riboside + Orthophosphate <=> Nicotinamide + alpha-D-Ribose 1-phosphate (R02294, EC 2.4.2.1). Catalysed by purine-nucleoside phosphorylase: BBH88_10890.
  Nicotinamide D-ribonucleotide <=> NAD+. ATP + Nicotinamide D-ribonucleotide <=> Diphosphate + NAD+ (R00137, EC 2.7.7.18). Catalysed by nicotinate-nucleotide adenylyltransferase: BBH88_13600.
  Deoxycytidine <=> Deoxyuridine. Deoxycytidine + H2O <=> Deoxyuridine + Ammonia (R02485, EC 3.5.4.5). Catalysed by cytidine deaminase: BBH88_13470.
  Deoxyuridine <=> dUMP. ATP + Deoxyuridine <=> ADP + dUMP (R02099, EC 2.7.1.21). Catalysed by thymidine kinase: BBH88_06870.
  Deoxyuridine <=> Uracil. Deoxyuridine + Orthophosphate <=> Uracil + 2-Deoxy-D-ribose 1-phosphate (R02484, EC 2.4.2.2, 2.4.2.1). Catalysed by pyrimidine-nucleoside phosphorylase: deoA; purine-nucleoside phosphorylase: BBH88_10890.
  beta-D-Fructose 6-phosphate <=> alpha-D-Glucose 6-phosphate. alpha-D-Glucose 6-phosphate <=> beta-D-Fructose 6-phosphate (R02740, EC 5.3.1.9). Catalysed by glucose-6-phosphate isomerase: BBH88_16780.
  2-Deoxy-D-ribose 1-phosphate <=> 2-Deoxy-D-ribose 5-phosphate (R02749, EC 5.4.2.7). Catalysed by phosphopentomutase: BBH88_10065.
  2-Deoxy-D-ribose 5-phosphate <=> D-Glyceraldehyde 3-phosphate. 2-Deoxy-D-ribose 5-phosphate <=> D-Glyceraldehyde 3-phosphate + Acetaldehyde (R01066, EC 4.1.2.4). Catalysed by deoxyribose-phosphate aldolase: BBH88_13515.
  2-Deoxy-D-ribose 5-phosphate <=> Deoxyribose. 2-Deoxy-D-ribose 5-phosphate + ADP <=> Deoxyribose + ATP (R02750, EC 2.7.1.15). Catalysed by ribokinase: BBH88_05970.
  3-Oxoacyl-[acyl-carrier protein] <=> (3R)-3-Hydroxyacyl-[acyl-carrier protein]. (3R)-3-Hydroxyacyl-[acyl-carrier protein] + NADP+ <=> 3-Oxoacyl-[acyl-carrier protein] + NADPH + H+ (R02767, EC 1.1.1.100). Catalysed by 3-oxoacyl-[acyl-carrier protein] reductase: BBH88_00915, BBH88_09495, BBH88_09775, BBH88_12435, BBH88_16665.
  (3R)-3-Hydroxyacyl-[acyl-carrier protein] <=> trans-2,3-Dehydroacyl-[acyl-carrier protein]. (3R)-3-Hydroxyacyl-[acyl-carrier protein] <=> trans-2,3-Dehydroacyl-[acyl-carrier protein] + H2O (R10208, EC 4.2.1.59). Catalysed by 3-hydroxyacyl-[acyl-carrier-protein] dehydratase: BBH88_07000.
  UDP-N-acetylmuramoyl-L-alanine <=> UDP-N-acetylmuramoyl-L-alanyl-D-glutamate. ATP + UDP-N-acetylmuramoyl-L-alanine + D-Glutamate <=> ADP + Orthophosphate + UDP-N-acetylmuramoyl-L-alanyl-D-glutamate (R02783, EC 6.3.2.9). Catalysed by UDP-N-acetylmuramoylalanine--D-glutamate ligase: murD (BBH88_09210).
  UDP-N-acetylmuramoyl-L-alanyl-D-glutamate <=> UDP-N-acetylmuramoyl-L-alanyl-gamma-D-glutamyl-L-lysine. ATP + UDP-N-acetylmuramoyl-L-alanyl-D-glutamate + L-Lysine <=> ADP + Orthophosphate + UDP-N-acetylmuramoyl-L-alanyl-gamma-D-glutamyl-L-lysine (R02786, EC 6.3.2.7). Catalysed by UDP-N-acetylmuramoyl-L-alanyl-D-glutamate-L-lysine ligase: BBH88_08720.
  UDP-N-acetylmuramoyl-L-alanyl-gamma-D-glutamyl-L-lysine <=> UDPMurNAc(oyl-L-Ala-D-gamma-Glu-L-Lys-D-Ala-D-Ala). ATP + UDP-N-acetylmuramoyl-L-alanyl-gamma-D-glutamyl-L-lysine + D-Alanyl-D-alanine <=> ADP + Orthophosphate + UDPMurNAc(oyl-L-Ala-D-gamma-Glu-L-Lys-D-Ala-D-Ala) (R04573, EC 6.3.2.10). Catalysed by UDP-N-acetylmuramoyl-tripeptide--D-alanyl-D-alanine ligase: BBH88_00250.
  UDPMurNAc(oyl-L-Ala-D-gamma-Glu-L-Lys-D-Ala-D-Ala) <=> MurAc(oyl-L-Ala-D-gamma-Glu-L-Lys-D-Ala-D-Ala)-diphospho-undecaprenol. UDPMurNAc(oyl-L-Ala-D-gamma-Glu-L-Lys-D-Ala-D-Ala) + di-trans,poly-cis-Undecaprenyl phosphate <=> UMP + MurAc(oyl-L-Ala-D-gamma-Glu-L-Lys-D-Ala-D-Ala)-diphospho-undecaprenol (R05629, EC 2.7.8.13). Catalysed by phospho-N-acetylmuramoyl-pentapeptide-transferase: BBH88_09205.
  MurAc(oyl-L-Ala-D-gamma-Glu-L-Lys-D-Ala-D-Ala)-diphospho-undecaprenol <=> Undecaprenyl-diphospho-N-acetylmuramoyl-(N-acetylglucosamine)-L-alanyl-gamma-D-glutamyl-L-lysyl-D-alanyl-D-alanine. MurAc(oyl-L-Ala-D-gamma-Glu-L-Lys-D-Ala-D-Ala)-diphospho-undecaprenol + UDP-N-acetyl-alpha-D-glucosamine <=> Undecaprenyl-diphospho-N-acetylmuramoyl-(N-acetylglucosamine)-L-alanyl-gamma-D-glutamyl-L-lysyl-D-alanyl-D-alanine + UDP (R05662, EC 2.4.1.227). Catalysed by UDP-N-acetylglucosamine--N-acetylmuramyl-(pentapeptide) pyrophosphoryl-undecaprenol N-acetylglucosamine transferase: BBH88_10915.
  XTP <=> Xanthosine 5'-phosphate. XTP + H2O <=> Xanthosine 5'-phosphate + Diphosphate (R02720, EC 3.6.1.66). Catalysed by XTP/dITP diphosphohydrolase: BBH88_14060.
  Pantetheine <=> Pantetheine 4'-phosphate. ATP + Pantetheine <=> ADP + Pantetheine 4'-phosphate (R02971, EC 2.7.1.33). Catalysed by type III pantothenate kinase: BBH88_02730; type II pantothenate kinase: BBH88_01390.
  UDP-N-acetylmuramoyl-L-alanine <=> UDP-N-acetylmuramate. ATP + UDP-N-acetylmuramate + L-Alanine <=> ADP + Orthophosphate + UDP-N-acetylmuramoyl-L-alanine (R03193, EC 6.3.2.8). Catalysed by UDP-N-acetylmuramate--alanine ligase: BBH88_14610.
  O-Acetyl-L-homoserine <=> L-Cystathionine. O-Acetyl-L-homoserine + L-Cysteine <=> L-Cystathionine + Acetate (R03217, EC 2.5.1.48). Catalysed by cystathionine gamma-synthase: BBH88_08065, BBH88_16740.
  4-Trimethylammoniobutanal <=> 4-Trimethylammoniobutanoate. 4-Trimethylammoniobutanal + NAD+ + H2O <=> 4-Trimethylammoniobutanoate + NADH + H+ (R03283, EC 1.2.1.3). Catalysed by aldehyde dehydrogenase (NAD+): BBH88_08685, BBH88_16660.
  2',3'-Cyclic AMP <=> 3'-AMP. 2',3'-Cyclic AMP + H2O <=> 3'-AMP (R03537, EC 3.1.4.16). Catalysed by 2',3'-cyclic-nucleotide 2'-phosphodiesterase: BBH88_09810.
  2',3'-Cyclic UMP <=> 3'-UMP. 2',3'-Cyclic UMP + H2O <=> 3'-UMP (R03538, EC 3.1.4.16). Catalysed by 2',3'-cyclic-nucleotide 2'-phosphodiesterase: BBH88_09810.
  Carbamate <=> Carbamoyl phosphate. ATP + Carbamate <=> ADP + Carbamoyl phosphate (R01395, EC 6.3.5.5). Catalysed by carbamoyl-phosphate synthase large subunit: BBH88_02770, BBH88_09310; carbamoyl-phosphate synthase small subunit: BBH88_02765, BBH88_09305.
  L-Selenocysteine <=> L-Alanine + Hydrogen selenide. L-Selenocysteine + Reduced acceptor <=> Hydrogen selenide + L-Alanine + Acceptor (R03599, EC 4.4.1.16). Catalysed by cysteine desulfurase / selenocysteine lyase: BBH88_15355.
  Hydrogen selenide <=> Selenophosphoric acid. ATP + Hydrogen selenide + H2O <=> AMP + Selenophosphoric acid + Orthophosphate (R03595, EC 2.7.9.3). Catalysed by selenide, water dikinase: BBH88_16995.
  Selenophosphoric acid <=> L-Selenocysteinyl-tRNA(Sec). L-Seryl-tRNA(Sec) + Selenophosphoric acid <=> L-Selenocysteinyl-tRNA(Sec) + Orthophosphate (R08219, EC 2.9.1.1). Catalysed by L-seryl-tRNA(Ser) seleniumtransferase: BBH88_16980.
  Phylloquinone <=> Phylloquinol. Phylloquinone + NADH + H+ <=> Phylloquinol + NAD+ (R03816, EC 1.6.5.2). Catalysed by NAD(P)H dehydrogenase (quinone): BBH88_11850.
  Glutaminyl-tRNA <=> L-Glutamyl-tRNA(Gln). Glutaminyl-tRNA + L-Glutamate + Orthophosphate + ADP <=> L-Glutamyl-tRNA(Gln) + L-Glutamine + ATP + H2O (R03905, EC 6.3.5.7). Catalysed by aspartyl-tRNA(Asn)/glutamyl-tRNA(Gln) amidotransferase subunit A: BBH88_07505.
  L-Glutamyl-tRNA(Gln) <=> L-Glutamate. ATP + L-Glutamate + tRNA(Gln) <=> AMP + Diphosphate + L-Glutamyl-tRNA(Gln) (R03651, EC 6.1.1.24). Catalysed by nondiscriminating glutamyl-tRNA synthetase: BBH88_02540.
  2',3'-Cyclic CMP <=> 3'-CMP. 2',3'-Cyclic CMP + H2O <=> 3'-CMP (R03929, EC 3.1.4.16). Catalysed by 2',3'-cyclic-nucleotide 2'-phosphodiesterase: BBH88_09810.
  alpha-D-Galactosyl-(1->4)-beta-D-galactosyl-(1->4)-beta-D-glucosyl-(1<->1)-ceramide <=> Lactosylceramide. alpha-D-Galactosyl-(1->4)-beta-D-galactosyl-(1->4)-beta-D-glucosyl-(1<->1)-ceramide + H2O <=> D-Galactose + Lactosylceramide (R03618, EC 3.2.1.22). Catalysed by alpha-galactosidase: BBH88_17890.
  2-Methylbut-2-enoyl-CoA <=> (S)-2-Methylbutanoyl-CoA. (S)-2-Methylbutanoyl-CoA + Acceptor <=> 2-Methylbut-2-enoyl-CoA + Reduced acceptor (R03172, EC 1.3.8.1, 1.3.8.7). Catalysed by butyryl-CoA dehydrogenase: BBH88_06805; acyl-CoA dehydrogenase: BBH88_05885.
  5-Hydroxyindoleacetaldehyde <=> 5-Hydroxyindoleacetate. 5-Hydroxyindoleacetaldehyde + NAD+ + H2O <=> 5-Hydroxyindoleacetate + H+ + NADH (R04903, EC 1.2.1.3). Catalysed by aldehyde dehydrogenase (NAD+): BBH88_08685, BBH88_16660.
  L-Selenocysteine <=> L-Selenocystathionine. O-Phosphorylhomoserine + L-Selenocysteine <=> L-Selenocystathionine + Orthophosphate (R04944, EC 2.5.1.48). Catalysed by cystathionine gamma-synthase: BBH88_08065, BBH88_16740.
  L-Selenocystathionine <=> Selenohomocysteine. L-Selenocystathionine + H2O <=> Selenohomocysteine + Ammonia + Pyruvate (R04941, EC 4.4.1.13). Catalysed by cysteine-S-conjugate beta-lyase: BBH88_08060; cysteine-S-conjugate beta-lyase: BBH88_04610, BBH88_05635.
  Selenohomocysteine <=> L-Selenomethionine. Selenohomocysteine + 5-Methyltetrahydropteroyltri-L-glutamate <=> L-Selenomethionine + Tetrahydropteroyltri-L-glutamate (R09365, EC 2.1.1.13). Catalysed by 5-methyltetrahydrofolate--homocysteine methyltransferase: BBH88_18235; methionine synthase / methylenetetrahydrofolate reductase (NADH): BBH88_18240.
  L-Selenomethionine <=> Methaneselenol. L-Selenomethionine + H2O <=> Methaneselenol + Ammonia + 2-Oxobutanoate (R04770, EC 4.4.1.11). Catalysed by methionine-gamma-lyase: BBH88_14530.
  L-Selenomethionine <=> Selenomethionyl-tRNA(Met). ATP + L-Selenomethionine + tRNA(Met) <=> AMP + Diphosphate + Selenomethionyl-tRNA(Met) (R04773, EC 6.1.1.10). Catalysed by methionyl-tRNA synthetase: BBH88_02870.
  L-Selenocysteine <=> L-Selenocystathionine. O-Succinyl-L-homoserine + L-Selenocysteine <=> L-Selenocystathionine + Succinate (R04946, EC 2.5.1.48). Catalysed by cystathionine gamma-synthase: BBH88_08065, BBH88_16740.
  2',3'-Cyclic GMP <=> Guanosine 3'-phosphate. 2',3'-Cyclic GMP + H2O <=> Guanosine 3'-phosphate (R05135, EC 3.1.4.16). Catalysed by 2',3'-cyclic-nucleotide 2'-phosphodiesterase: BBH88_09810.
  trans-3-Chloroacrylic acid <=> trans-3-Chloroallyl aldehyde. trans-3-Chloroallyl aldehyde + H2O <=> trans-3-Chloroacrylic acid + 2 H+ (R05237, EC 1.2.1.3). Catalysed by aldehyde dehydrogenase (NAD+): BBH88_08685, BBH88_16660.
  trans-3-Chloroallyl aldehyde <=> trans-3-Chloro-2-propene-1-ol. trans-3-Chloro-2-propene-1-ol + NAD+ <=> trans-3-Chloroallyl aldehyde + NADH + H+ (R05233, EC 1.1.1.1). Catalysed by S-(hydroxymethyl)glutathione dehydrogenase / alcohol dehydrogenase: BBH88_06395.
  cis-3-Chloroacrylic acid <=> cis-3-Chloroallyl aldehyde. cis-3-Chloroallyl aldehyde + H2O <=> cis-3-Chloroacrylic acid + 2 H+ (R05238, EC 1.2.1.3). Catalysed by aldehyde dehydrogenase (NAD+): BBH88_08685, BBH88_16660.
  cis-3-Chloroallyl aldehyde <=> cis-3-Chloro-2-propene-1-ol. cis-3-Chloro-2-propene-1-ol + NAD+ <=> cis-3-Chloroallyl aldehyde + NADH + H+ (R05234, EC 1.1.1.1). Catalysed by S-(hydroxymethyl)glutathione dehydrogenase / alcohol dehydrogenase: BBH88_06395.
  Chloroacetic acid <=> Chloroacetaldehyde. Chloroacetaldehyde + NAD+ + H2O <=> Chloroacetic acid + NADH + H+ (R05286, EC 1.2.1.3). Catalysed by aldehyde dehydrogenase (NAD+): BBH88_08685, BBH88_16660.
  Chloroacetic acid <=> Glycolate. Chloroacetic acid + H2O <=> Glycolate + Hydrochloric acid (R05287, EC 3.8.1.2). Catalysed by 2-haloacid dehalogenase: BBH88_11530, BBH88_14770.
  D-Sorbitol <=> Sorbitol 6-phosphate. Protein N(pi)-phospho-L-histidine + D-Sorbitol <=> Protein histidine + Sorbitol 6-phosphate (R05820, EC 2.7.1.198). Catalysed by glucitol/sorbitol PTS system EIIA component: BBH88_04320; glucitol/sorbitol PTS system EIIB component: BBH88_04315; glucitol/sorbitol PTS system EIIC component: BBH88_04310.
  L-Allothreonine <=> Glycine. L-Allothreonine <=> Glycine + Acetaldehyde (R06171, EC 4.1.2.48). Catalysed by threonine aldolase: BBH88_07405.
  (R,R)-Tartaric acid <=> 2-Hydroxy-3-oxosuccinate. (R,R)-Tartaric acid + NAD+ <=> 2-Hydroxy-3-oxosuccinate + NADH + H+ (R06180, EC 1.1.1.93). Catalysed by tartrate dehydrogenase/decarboxylase / D-malate dehydrogenase: BBH88_16670.
  (R)-Lipoate <=> Lipoyl-AMP. ATP + (R)-Lipoate <=> Diphosphate + Lipoyl-AMP (R07770, EC 6.3.1.20). Catalysed by lipoate---protein ligase: BBH88_15740.
  scyllo-Inositol <=> 2,4,6/3,5-Pentahydroxycyclohexanone. scyllo-Inositol + NADP+ <=> 2,4,6/3,5-Pentahydroxycyclohexanone + NADPH + H+ (R09954, EC 1.1.1.-). Catalysed by scyllo-inositol 2-dehydrogenase (NADP+): BBH88_05025.
  Maltose 6'-phosphate <=> Maltose. Maltose 6'-phosphate + H2O <=> Maltose + Orthophosphate (R10486, EC 3.1.3.90). Catalysed by maltose 6'-phosphate phosphatase: BBH88_03460.
  Propane-1,2-diol <=> Hydroxyacetone. Propane-1,2-diol + NAD+ <=> Hydroxyacetone + NADH + H+ (R10717, EC 1.1.1.6). Catalysed by glycerol dehydrogenase: BBH88_12420.
  (S)-2-Aminobutanoate <=> 2-Oxobutanoate. (S)-2-Aminobutanoate + 2-Oxoglutarate <=> 2-Oxobutanoate + L-Glutamate (R10991, EC 2.6.1.42). Catalysed by branched-chain amino acid aminotransferase: BBH88_02435, BBH88_03505.
  (R)-Lipoate <=> Enzyme N6-(lipoyl)lysine. ATP + (R)-Lipoate + [Lipoyl-carrier protein]-L-lysine <=> Protein N6-(lipoyl)lysine + AMP + Diphosphate (R11143, EC 6.3.1.20). Catalysed by lipoate---protein ligase: BBH88_15740.
  Isomaltose <=> D-Glucose. Isomaltose + H2O <=> alpha-D-Glucose + D-Glucose (R01718, EC 3.2.1.10). Catalysed by oligo-1,6-glucosidase: BBH88_18030.
  Acyl-[acyl-carrier protein] <=> Acyl phosphate. Acyl-[acyl-carrier protein] + Orthophosphate <=> Acyl phosphate + Acyl-carrier protein (R12240, EC 2.3.1.274). Catalysed by phosphate acyltransferase: BBH88_09485.
  (R)-Lipoate <=> Lipoylprotein. ATP + (R)-Lipoate + Glycine cleavage system H <=> Lipoylprotein + AMP + Diphosphate (R12433, EC 6.3.1.20). Catalysed by lipoate---protein ligase: BBH88_15740.
  Dihydrolipoate <=> Dihydrolipoyl-AMP. ATP + Dihydrolipoate <=> Dihydrolipoyl-AMP + Diphosphate (R12434). Catalysed by lipoate---protein ligase: BBH88_15740.
  Acyl-[acyl-carrier protein] + Malonyl-[acyl-carrier protein] <=> 3-Oxoacyl-[acyl-carrier protein] + CO2 + Acyl-carrier protein (R02768, EC 2.3.1.179). Catalysed by 3-oxoacyl-[acyl-carrier-protein] synthase II: BBH88_08485.

[Other genes on the map]
  BBH88_06955: F0F1 ATP synthase subunit alpha [K02111; EC 7.1.2.2, 7.2.2.1]
  BBH88_06965: F0F1 ATP synthase subunit beta [K02112; EC 7.1.2.2, 7.2.2.1]
  BBH88_06950: F0F1 ATP synthase subunit delta [K02113]
  BBH88_06970: F0F1 ATP synthase subunit epsilon [K02114]
  BBH88_06960: F0F1 ATP synthase subunit gamma [K02115]
  BBH88_09055: cytochrome ubiquinol oxidase subunit I [K02274; EC 7.1.1.9]
  BBH88_04125: cytochrome B5 [K02275; EC 7.1.1.9]
  BBH88_09050: cytochrome c oxidase subunit II [K02275; EC 7.1.1.9]
  BBH88_09060: cytochrome (ubi)quinol oxidase subunit III [K02276; EC 7.1.1.9]
  BBH88_09065: cytochrome c oxidase subunit IVB [K02277; EC 7.1.1.9]
  BBH88_18175: glucosamine-6-phosphate deaminase [K02564; EC 3.5.99.6]
  BBH88_14560: peptidoglycan glycosyltransferase [K03693]
  BBH88_15255: FAD-dependent oxidoreductase [K03885; EC 1.6.5.9]
  BBH88_10315: cytochrome b6 [K03887; EC 7.1.1.8]
  BBH88_10430: penicillin-binding protein [K05366; EC 2.4.99.28, 3.4.16.4]
  BBH88_03025: D-alanyl-D-alanine carboxypeptidase [K07258; EC 3.4.16.4]
  BBH88_05990: D-alanyl-D-alanine carboxypeptidase/D-alanyl-D-alanine-endopeptidase [K07259; EC 3.4.16.4, 3.4.21.-]
  BBH88_00340: D-alanyl-D-alanine carboxypeptidase [K07260; EC 3.4.17.14]
  BBH88_02780: peptidase M15 [K07260; EC 3.4.17.14]
  BBH88_09200: penicillin-binding protein [K08724]
  BBH88_05400: phytoene desaturase [K10210; EC 1.14.99.44]
  BBH88_17560: diapolycopene oxygenase [K10210; EC 1.14.99.44]
  BBH88_13185: penicillin-binding protein [K21465]
  BBH88_08430: hypothetical protein [K29029; EC 5.3.2.2]

[Modules complete in this genome]
  Valine/isoleucine biosynthesis, pyruvate => valine / 2-oxobutanoate => isoleucine (M00019)
  Cysteine biosynthesis, serine => cysteine (M00021)
  Shikimate pathway, phosphoenolpyruvate + erythrose-4P => chorismate (M00022)
  Tetrahydrofolate biosynthesis, GTP => THF (M00126)
  C10-C20 isoprenoid biosynthesis, bacteria (M00364)
  Histidine biosynthesis, PRPP => histidine (M00026)
  De novo purine biosynthesis, PRPP + glutamine => IMP (M00048)
  Adenine ribonucleotide biosynthesis, IMP => ADP,ATP (M00049)
  Guanine ribonucleotide biosynthesis, IMP => GDP,GTP (M00050)
  Pyrimidine ribonucleotide biosynthesis, UMP => UDP/UTP,CDP/CTP (M00052)
  Deoxyribonucleotide biosynthesis, ADP/GDP/CDP/UDP => dATP/dGTP/dCTP/dUTP (M00053)
  Methionine salvage pathway (M00034)
  beta-Oxidation, acyl-CoA synthesis (M00086)
  Polyamine biosynthesis, arginine => agmatine => putrescine => spermidine (M00133)
  C1-unit interconversion, prokaryotes (M00140)
  Formaldehyde assimilation, ribulose monophosphate pathway (M00345)
  Citrate cycle, first carbon oxidation, oxaloacetate => 2-oxoglutarate (M00010)
  Citrate cycle, second carbon oxidation, 2-oxoglutarate => oxaloacetate (M00011)
  Glyoxylate cycle (M00012)
  Glycolysis, core module involving three-carbon compounds (M00002)
  Gluconeogenesis, oxaloacetate => fructose-6P (M00003)
  PRPP biosynthesis, ribose-5P => PRPP (M00005)
  Glycolysis (Embden-Meyerhof pathway), glucose => pyruvate (M00001)
  NAD biosynthesis, aspartate => quinolinate => NAD (M00115)
  Menaquinone biosynthesis, chorismate (+ polyprenyl-PP) => menaquinol (M00116)
  Pantothenate biosynthesis, valine/L-aspartate => pantothenate (M00119)
  Lysine biosynthesis, acetyl-DAP pathway, aspartate => lysine (M00525)
  Pentose phosphate pathway, non-oxidative phase, fructose-6P => ribose-5P (M00007)
  Citrate cycle (TCA cycle, Krebs cycle) (M00009)
  Proline biosynthesis, glutamate => proline (M00015)
  Methionine biosynthesis, aspartate => homoserine => methionine (M00017)
  Threonine biosynthesis, aspartate => homoserine => threonine (M00018)
  Coenzyme A biosynthesis, pantothenate => CoA (M00120)
  C5 isoprenoid biosynthesis, non-mevalonate pathway (M00096)
  Cytochrome bc1 complex respiratory unit (M00151)
  Cytochrome c oxidase, prokaryotes (M00155)
  UDP-Glc biosynthesis, Glc => UDP-Glc (M00549)
  Betaine biosynthesis, choline => betaine (M00555)
  Glycine cleavage system (M00621)
  Galactose degradation, Leloir pathway, galactose => alpha-D-glucose-1P (M00632)
  UDP-Gal biosynthesis, Gal => UDP-Gal (M00554)
  Isoleucine biosynthesis, threonine => 2-oxobutanoate => isoleucine (M00570)
  F-type ATPase, prokaryotes and chloroplasts (M00157)
  Pentose phosphate pathway, archaea, fructose-6P => ribose-5P (M00580)
  Leucine biosynthesis, 2-oxoisovalerate => 2-oxoisocaproate (M00432)
  Fatty acid biosynthesis, initiation (M00082)
  Fatty acid biosynthesis, elongation (M00083)
  Pyruvate oxidation, pyruvate => acetyl-CoA (M00307)
  Cysteine biosynthesis, methionine => cysteine (M00609)
  beta-Oxidation (M00087)
  Phosphatidylethanolamine (PE) biosynthesis, PA => PS => PE (M00093)
  Arginine biosynthesis, ornithine => arginine (M00844)
  Glycogen biosynthesis, glucose-1P => glycogen/starch (M00854)
  Lipoic acid biosynthesis, animals and bacteria, octanoyl-ACP => dihydrolipoyl-H => dihydrolipoyl-E2 (M00883)
  Molybdenum cofactor biosynthesis, GTP => molybdenum cofactor (M00880)
  Staphylopine biosynthesis, L-histidine => staphylopine (M00949)
  Proline degradation, proline => glutamate (M00970)
  Proline metabolism (M00972)
  Heme biosynthesis, bacteria, glutamyl-tRNA => coproporphyrin III => heme (M00926)
  UDP-GlcNAc biosynthesis, prokaryotes, Fru-6P => UDP-GlcNAc (M00909)
  Pyridoxal phosphate biosynthesis, R5P + glyceraldehyde-3P + glutamine => pyridoxal-P (M00916)
  Thiamine salvage pathway, HMP/HET => TMP (M00899)
  UDP-MurNAc biosynthesis, Fru-6P => UDP-MurNAc (M00995)
  GDP-L-Fuc biosynthesis, GDP-Man => GDP-L-Fuc (M01016)
  PreQ1 biosynthesis, GTP => 7-Aminomethyl-7-deazaguanine (M00988)
  UDP-GlcA/GalA biosynthesis, UDP-Glc => UDP-GlcA => UDP-GalA (M00999)

[Related pathways]
  Glycolysis / Gluconeogenesis; Citrate cycle (TCA cycle); Pentose phosphate pathway; Pentose and glucuronate interconversions; Fructose and mannose metabolism; Galactose metabolism; Ascorbate and aldarate metabolism; Fatty acid biosynthesis; Fatty acid elongation; Fatty acid degradation; Steroid biosynthesis; Ubiquinone and other terpenoid-quinone biosynthesis; Oxidative phosphorylation; Arginine biosynthesis; Purine metabolism; Pyrimidine metabolism; Alanine, aspartate and glutamate metabolism; Glycine, serine and threonine metabolism; Monobactam biosynthesis; Cysteine and methionine metabolism; Valine, leucine and isoleucine degradation; Valine, leucine and isoleucine biosynthesis; Lysine biosynthesis; Lysine degradation; Arginine and proline metabolism; Carbapenem biosynthesis; Histidine metabolism; Tyrosine metabolism; Phenylalanine metabolism; Benzoate degradation; Tryptophan metabolism; Phenylalanine, tyrosine and tryptophan biosynthesis; Novobiocin biosynthesis; Phenazine biosynthesis; beta-Alanine metabolism; Taurine and hypotaurine metabolism; Phosphonate and phosphinate metabolism; Selenocompound metabolism; Cyanoamino acid metabolism; D-Amino acid metabolism; Glutathione metabolism; Starch and sucrose metabolism; Amino sugar and nucleotide sugar metabolism; Streptomycin biosynthesis; Polyketide sugar unit biosynthesis; Acarbose and validamycin biosynthesis; O-Antigen nucleotide sugar biosynthesis; O-Antigen repeat unit biosynthesis; Exopolysaccharide biosynthesis; Peptidoglycan biosynthesis; Teichoic acid biosynthesis; Glycerolipid metabolism; Inositol phosphate metabolism; Glycerophospholipid metabolism; alpha-Linolenic acid metabolism; Sphingolipid metabolism; Pyruvate metabolism; Chloroalkane and chloroalkene degradation; Naphthalene degradation; Aminobenzoate degradation; Glyoxylate and dicarboxylate metabolism; Propanoate metabolism; Styrene degradation; Butanoate metabolism; C5-Branched dibasic acid metabolism; One carbon pool by folate; Methane metabolism; Carbon fixation by Calvin cycle; Other carbon fixation pathways; Thiamine metabolism; Riboflavin metabolism; Vitamin B6 metabolism; Nicotinate and nicotinamide metabolism; Pantothenate and CoA biosynthesis; Biotin metabolism; Lipoic acid metabolism; Folate biosynthesis; Porphyrin metabolism; Terpenoid backbone biosynthesis; Carotenoid biosynthesis; Pinene, camphor and geraniol degradation; Sesquiterpenoid and triterpenoid biosynthesis; Nitrogen metabolism; Sulfur metabolism; Biosynthesis of various other secondary metabolites; Biosynthesis of various plant secondary metabolites
